results_no_weight_file (opencobra/cobratoolbox): mannitol degradation II
Organism: Escherichia coli str. K-12 substr. MG1655
3 reactions.
The model file names no subsystems; reactions are grouped by the subsystem or pathway that their identifiers have in BiGG, VMH, KEGG or MetaCyc, so a group may be only a fragment of its pathway.

- Nicotinamide adenine dinucleotide + mnl <=> H+ + man + Nicotinamide adenine dinucleotide - reduced in the cytosol. mannitol:NAD+ 1-oxidoreductase, no gene assigned.
- mnl + Nicotinamide adenine dinucleotide <=> H+ + man + Nicotinamide adenine dinucleotide - reduced in the extracellular space. mannitol:NAD+ 1-oxidoreductase, no gene assigned.
- mnl + Nicotinamide adenine dinucleotide <=> H+ + man + Nicotinamide adenine dinucleotide - reduced in the periplasm. mannitol:NAD+ 1-oxidoreductase, no gene assigned.